Generated by homology with MetaCyc database (JunGeng/Microbiota-D3): Entner-Doudoroff pathway III (semi-phosphorylative)
Organism: Phocaeicola vulgatus ATCC 8482
4 reactions and 7 genes.

- 2-dehydro-3-deoxy-D-gluconate + ATP → 2-dehydro-3-deoxy-D-gluconate 6-phosphate + ADP + H+ in the system. 2-keto-3-deoxygluconate kinase;2-dehydro-3-deoxygluconokinase;2-keto-3-deoxy-gluconate kinase;2-dehydro-3-deoxy-D-gluconate kinase;2-dehydro-3-deoxygluconate kinase (EC 2.7.1.178, 2.7.1.45), encoded by BVU_RS15395 or BVU_RS05020 or BVU_RS13375.
- 2-phospho-D-glycerate ⇌ 3-phospho-D-glycerate in the system. 2,3-bisphosphoglycerate-independent phosphoglycerate mutase;2,3-bisphosphoglycerate-dependent phosphoglycerate mutase;cofactor-independent phosphoglycerate mutase (EC 5.4.2.12), encoded by BVU_RS10380 or gpmI.
- 2-phospho-D-glycerate ⇌ phosphoenolpyruvate + H2O in the system. enolase;phosphoglycerate enolase;phosphopyruvate hydratase (EC 4.2.1.11), encoded by eno.
- ADP + phosphoenolpyruvate + H+ → ATP + pyruvate in the system. pyruvate kinase (EC 2.7.1.40), encoded by pyk.